De Novo Triacylglycerol Biosynthesis TG(20:0/i-21:0/i-21:0) (SMP0034357, PW035259)

Organism: Homo sapiens
Category: Metabolic

Reactions and transport
1. NADH + Dihydroxyacetone phosphate + Hydrogen Ion => NAD + Glycerol 3-phosphate; catalysed by Glycerol-3-phosphate dehydrogenase [NAD(+)], cytoplasmic (GPD1)
2. Eicosanoyl-CoA + Glycerol 3-phosphate => Coenzyme A + LPA(20:0/0:0); catalysed by Glycerol-3-phosphate acyltransferase 1, mitochondrial (GPAM)
3. LPA(20:0/0:0) + Isoheneicosanoyl-CoA => Coenzyme A + PA(20:0/i-21:0); catalysed by 1-acyl-sn-glycerol-3-phosphate acyltransferase alpha (AGPAT1)
4. Water + PA(20:0/i-21:0) => DG(20:0/i-21:0/0:0) + Phosphate; catalysed by Phosphatidate phosphatase LPIN1 (LPIN1)
5. Isoheneicosanoyl-CoA + DG(20:0/i-21:0/0:0) => Coenzyme A + TG(20:0/i-21:0/i-21:0); catalysed by Diacylglycerol O-acyltransferase 1 (DGAT1)

Linked pathways
Glycolysis via Dihydroxyacetone phosphate

Proteins
Glycerol-3-phosphate acyltransferase 1, mitochondrial (GPAM, Q9HCL2); Glycerol-3-phosphate dehydrogenase [NAD(+)], cytoplasmic (GPD1, P21695); 1-acyl-sn-glycerol-3-phosphate acyltransferase alpha (AGPAT1, Q99943); Diacylglycerol O-acyltransferase 1 (DGAT1, O75907); Phosphatidate phosphatase LPIN1 (LPIN1, Q14693)

Metabolites
Coenzyme A; DG(20:0/i-21:0/0:0); Dihydroxyacetone phosphate; Eicosanoyl-CoA; Glycerol 3-phosphate; Hydrogen Ion; Isoheneicosanoyl-CoA; LPA(20:0/0:0); NAD; NADH; PA(20:0/i-21:0); Phosphate; TG(20:0/i-21:0/i-21:0); Water

Description
A triglyceride (TG, triacylglycerol, TAG, or triacylglyceride) is an ester derived from glycerol and three fatty acids. Triglycerides are the main constituents of body fat in humans and other animals, as well as vegetable fat. They are also present in the blood to enable the bidirectional transference of adipose fat and blood glucose from the liver, and are a major component of human skin oils. (Wikipedia) De novo biosynthesis of triglycerides is also known as the phosphatidic acid pathway, and it is mainly associated with the liver and adipose tissue. All membrane-localized enzymes are coloured dark green in the image. First, dihydroxyacetone phosphate (or glycerone phosphate) from glycolysis is used by the cytosolic enzyme glycerol-3-phosphate dehydrogenase [NAD(+)] to synthesize sn-glycerol 3-phosphate. Second, the mitochondrial outer membrane enzyme glycerol-3-phosphate acyltransferase esterifies an acyl-group to the sn-1 position of sn-glycerol 3-phosphate to form 1-acyl-sn-glycerol 3-phosphate (lysophosphatidic acid or LPA). The next three steps are localized to the endoplasmic reticulum membrane. The enzyme 1-acyl-sn-glycerol-3-phosphate acyltransferase converts LPA into phosphatidic acid (1,2-diacyl-sn-glycerol 3-phosphate) by esterifying an acyl-group to the sn-2 position of the glycerol backbone. Next, magnesium-dependent phosphatidate phosphatase catalyzes the conversion of phosphatidic acid into diacylglycerol. Last, the enzyme diacylglycerol O-acyltransferase synthesizes triacylglycerol from diacylglycerol and a fatty acyl-CoA.

References
PMID 18238778, PMID 21873652, PMID 16214399, PMID 8944226, PMID 24549054, PMID 7772607, PMID 14702039, PMID 17974005